Glyoxylate and dicarboxylate metabolism in Escherichia coli 180050
Subsystem of AGORA2 Escherichia coli 180050, a genome-scale metabolic model of Escherichia coli 180050, version 2.01. It holds 21 reactions and 41 genes.

1. 2-Hydroxy-3-oxoadipate glyoxylate-lyase (carboxylating)
   2-Hydroxy-3-oxoadipate + CO2 ⇌ 2-Oxoglutarate + glyoxylate + H+  (cytosol)
   Genes: EC180050_RS13180

2. glyoxalate carboligase, EC 4.1.1.47
   2 glyoxylate + H+ → 2-Hydroxy-3-oxopropanoate + CO2  (cytosol)
   Genes: EC180050_RS03140 or WP_001741294.1

3. hydroxypyruvate isomerase, EC 5.3.1.22
   3-hydroxypyruvate ⇌ 2-Hydroxy-3-oxopropanoate  (cytosol)
   Genes: EC180050_RS15485 or EC180050_RS03145 or WP_001736945.1

4. tartronate semialdehyde reductase irreversible
   2-Hydroxy-3-oxopropanoate + H+ + NADH → D-glycerate + NAD+  (cytosol)
   Genes: (WP_001303675.1 or EC180050_RS17825 or EC180050_RS03165) or (WP_001303675.1 or EC180050_RS17825 or EC180050_RS03165)

5. Glycerate Kinase, EC 2.7.1.165, 2.7.1.31
   ATP + D-glycerate → D-Glycerate 2-phosphate + ADP + H+  (cytosol)
   Genes: EC180050_RS09680 or WP_000789751.1 or EC180050_RS13880

6. tartronate semialdehyde reductase, NADP, EC 1.1.1.60
   2-Hydroxy-3-oxopropanoate + H+ + NADPH ⇌ D-glycerate + NADP+  (cytosol)
   Genes: (EC180050_RS03165 or EC180050_RS17825 or WP_001303675.1) or (EC180050_RS03165 or EC180050_RS17825 or WP_001303675.1)

7. Glyoxylate Oxidase
   glyoxylate + H2O + NAD+ → 2 H+ + NADH + oxalate(2-)  (cytosol)
   Genes: WP_000183976.1 or WP_000138627.1 or WP_000115916.1 or WP_001741834.1

8. Glyoxylate synthase, reversible, EC 2.3.3.9
   CoA + H+ + L-malate ⇌ Acetyl-CoA + glyoxylate + H2O  (cytosol)
   Genes: 1116103.3.3357_45.peg or 1116103.3.4439_44.peg

9. Formate Dehydrogenase, EC 1.2.1.2
   Formate + NAD+ → CO2 + NADH  (cytosol)
   Genes: EC180050_RS08510 or (EC180050_RS08500 or EC180050_RS08495) or EC180050_RS08505 or EC180050_RS08645 or (EC180050_RS21820 or EC180050_RS21815) or EC180050_RS21805 or EC180050_RS21810 or EC180050_RS21825

10. Formamide hydro-lyase
   Formamide ⇌ hydrogen cyanide + H2O  (cytosol)
   Genes: WP_001199390.1

11. Glycolaldehyde dehydrogenase, EC 1.2.1.21
   glycolaldehyde + H2O + NAD+ ⇌ glycolate + 2 H+ + NADH  (cytosol)
   Genes: EC180050_RS08320

12. Glycolate oxidase, EC 1.1.3.15
   glycolate + O2 → glyoxylate + Hydrogen peroxide  (cytosol)
   Genes: WP_000026117.1 or (EC180050_RS17045 and unknown gene)

13. Glycolate oxidase, EC 1.1.3.15
   glycolate + Ubiquinone-8 → glyoxylate + Ubiquinol-8  (cytosol)
   Genes: EC180050_RS17045 and EC180050_RS17035 and EC180050_RS17040

14. Glycolate oxidase, EC 1.1.3.15
   glycolate + Menaquinone 8 → glyoxylate + Menaquinol 8  (cytosol)
   Genes: EC180050_RS17045 and EC180050_RS17035 and EC180050_RS17040

15. Glycolate oxidase, EC 1.1.3.15
   2-Demethylmenaquinone 8 + glycolate → 2-Demethylmenaquinol 8 + glyoxylate  (cytosol)
   Genes: EC180050_RS17045 and EC180050_RS17040 and EC180050_RS17035

16. lacaldehyde reductase (S-propane-1,2-diol forming), EC 1.1.1.77
   H+ + (S)-lactaldehyde + NADH ⇌ (S)-propane-1,2-diol + NAD+  (cytosol)
   Genes: (EC180050_RS15790 or WP_000013588.1) or (WP_000013588.1 or EC180050_RS15790)

17. Phosphoglycolate Phosphatase, EC 3.1.3.18
   2-phosphonatoglycolate(3-) + H2O → glycolate + phosphate  (cytosol)
   Genes: EC180050_RS19155 or WP_001031729.1

18. (R,R)-tartrate carboxy-lyase (D-glycerate-forming), irreversible
   H+ + L-tartrate → CO2 + D-glycerate  (cytosol)
   Genes: EC180050_RS10685 and EC180050_RS10685

19. L(+)-tartrate dehydratase, EC 4.2.1.32
   L-tartrate → H2O + Oxaloacetate  (cytosol)
   Genes: EC180050_RS17525 or EC180050_RS17520

20. tartrate dehydrogenase, EC 1.1.1.93
   NAD+ + L-tartrate ⇌ H+ + NADH + Oxaloglycolate  (cytosol)
   Genes: (EC180050_RS10685 and EC180050_RS10685) or EC180050_RS10685

21. meso-Tartaric acid:NAD+ oxidoreductase, EC 1.1.1.93
   NAD+ + meso-Tartrate ⇌ H+ + NADH + Oxaloglycolate  (cytosol)
   Genes: (EC180050_RS10685 and EC180050_RS10685) or EC180050_RS10685